AGORA2 Streptococcus pneumoniae GA17570: Thiamine metabolism
Organism: Streptococcus pneumoniae GA17570
9 reactions and 12 genes.

1. tRNA uracil 4-sulfurtransferase (THII)
   Adenylyl-[ThiS protein] + S-sulfanylcysteine-[IscS protein] + NADPH ⇌ AMP + HS-[IscS protein] + NADP+ + Thiocarboxy-[ThiS protein]  (cytosol)
   Genes: 760791.3.853_15.peg

2. thiazole phosphate synthesis (THZPSN)
   ATP + L-cysteine + 1-deoxy-D-xylulose 5-phosphate + L-tyrosine → 4-Hydroxy-benzyl alcohol + 4-Methyl-5-(2-phosphoethyl)-thiazole + L-alanine + AMP + CO2 + H2O + H+ + Diphosphate  (cytosol)
   Genes: unknown genes and SPAR50_RS08630 and unknown gene

3. thiamine-phosphate diphosphorylase (TMPPP), EC 2.5.1.3
   2-Methyl-4-amino-5-hydroxymethylpyrimidine diphosphate + 4-Methyl-5-(2-phosphoethyl)-thiazole + H+ → Diphosphate + Thiamin monophosphate  (cytosol)
   Genes: SPAR50_RS06715 or SPAR50_RS06750

4. Thiamine-phosphate diphosphorylase (TMPPP_1)
   2-Methyl-4-amino-5-hydroxymethylpyrimidine diphosphate + 4-Methyl-5-[2-(phosphonooxy)ethyl]-1,3-thiazole-2-carboxylate + 2 H+ ⇌ CO2 + Diphosphate + Thiamin monophosphate  (cytosol)
   Genes: 760791.3.688_5.peg or 760791.3.695_5.peg

5. Thiamin Pyrophosphokinase (Ec 2.7.6.2) (TMDPK)
   ATP + Thiamin → AMP + H+ + Thiamine diphosphate  (cytosol)
   Genes: SPAR50_RS12885

6. thiaminase (TMN), EC 3.5.99.2
   H2O + Thiamin → 4-Amino-5-hydroxymethyl-2-methylpyrimidine + 4-Methyl-5-(2-hydroxyethyl)-thiazole + H+  (cytosol)
   Genes: SPAR50_RS06735

7. hydroxymethylpyrimidine kinase (ATP) (HMPK1), EC 2.7.1.49
   4-Amino-5-hydroxymethyl-2-methylpyrimidine + ATP → 4-Amino-2-methyl-5-phosphomethylpyrimidine + ADP + H+  (cytosol)
   Genes: SPAR50_RS06755

8. phosphomethylpyrimidine kinase (PMPK), EC 2.7.4.7
   4-Amino-2-methyl-5-phosphomethylpyrimidine + ATP → 2-Methyl-4-amino-5-hydroxymethylpyrimidine diphosphate + ADP  (cytosol)
   Genes: 760791.3.696_18.peg

9. hydroxyethylthiazole kinase (HETZK), EC 2.7.1.50
   4-Methyl-5-(2-hydroxyethyl)-thiazole + ATP → 4-Methyl-5-(2-phosphoethyl)-thiazole + ADP + H+  (cytosol)
   Genes: SPAR50_RS06710 or SPAR50_RS06745

Genes: SPAR50_RS06710, SPAR50_RS06745, SPAR50_RS06755, 760791.3.696_18.peg, 760791.3.853_15.peg, SPAR50_RS08630, SPAR50_RS12885, SPAR50_RS06735, SPAR50_RS06715, SPAR50_RS06750, 760791.3.688_5.peg, 760791.3.695_5.peg